One subsystem of ModelinRefCondition_4abz_c (bgoli/cbmpy-dev), a genome-scale metabolic model of an organism or community that the file does not name: 5 reactions.
The model file names no subsystems; reactions are grouped by the subsystem or pathway that their identifiers have in BiGG, VMH, KEGG or MetaCyc, so a group may be only a fragment of its pathway.

- (R)-3-Hydroxytetradecanoyl-[acyl-carrier protein] + UDP-N-acetyl-D-glucosamine ⇌ acyl carrier protein + UDP-3-O-(3-hydroxytetradecanoyl)-N-acetylglucosamine in the cytosol. UDP-N-acetylglucosamine acyltransferase (EC 2.3.1.129), no gene assigned.
- H2O + UDP-3-O-(3-hydroxytetradecanoyl)-N-acetylglucosamine → Acetate + UDP-3-O-(3-hydroxytetradecanoyl)-D-glucosamine in the cytosol. UDP-3-O-acetylglucosamine deacetylase (EC 3.5.1.108), no gene assigned.
- (R)-3-Hydroxytetradecanoyl-[acyl-carrier protein] + UDP-3-O-(3-hydroxytetradecanoyl)-D-glucosamine → H+ + acyl carrier protein + UDP-2,3-bis(3-hydroxytetradecanoyl)glucosamine in the cytosol. UDP-3-O-(3-hydroxymyristoyl)glucosamine acyltransferase (EC 2.3.1.191), no gene assigned.
- H2O + UDP-2,3-bis(3-hydroxytetradecanoyl)glucosamine → 2 H+ + 2,3-Bis(3-hydroxytetradecanoyl)-beta-D-glucosaminyl 1-phosphate + UMP in the cytosol. UDP-sugar hydrolase (EC 3.6.1.54), no gene assigned.
- 2,3-Bis(3-hydroxytetradecanoyl)-beta-D-glucosaminyl 1-phosphate + UDP-2,3-bis(3-hydroxytetradecanoyl)glucosamine → H+ + UDP + Lipid A Disaccharide in the cytosol. Lipid A disaccaride synthase (EC 2.4.1.182), no gene assigned.

Subsystem: Lipopolysaccharide Biosynthesis / Recycling